Carbohydrates and related molecules in an organism or community that the file does not name
Subsystem of JX_bin_6_pep (JianfengLiu1/Biohydrogen_GEMs_iMeta), a genome-scale metabolic model of an organism or community that the file does not name. It holds 6 reactions and 5 genes.
The model file names no subsystems; reactions are grouped by the subsystem or pathway that their identifiers have in BiGG, VMH, KEGG or MetaCyc, so a group may be only a fragment of its pathway.

reaction | equation | compartment | EC | gene rule | PMID
Beta glucosidase  cellobiose | Cellobiose + H2O -> 2 D-Glucose | extracellular space | 3.2.1.21, 3.2.1.74 | JX_bin_6_GM000621 or JX_bin_6_GM000892 | -
Beta glucosidase  methyl alpha D glucoside | H2O + Alpha Methyl D glucoside -> D-Glucose + Methanol | extracellular space | 3.2.1.21 | JX_bin_6_GM000892 | -
Beta glucosidase | H2O + Beta Methylglucoside -> D-Glucose + Methanol | extracellular space | 3.2.1.21 | JX_bin_6_GM000892 | -
Alpha N arabinofuranosidase | Alpha L Arabinan + 3 H2O -> 3 L-Arabinose | extracellular space | - | JX_bin_6_GM000122 | -
B phosphoglucomutase | Beta D glucose 6 phosphate <-> Beta D Glucose 1 phosphate | cytosol | 5.4.2.6 | JX_bin_6_GM000327 | -
Salicin 6 phosphate glucohydrolase | H2O + Salicin 6-phosphate -> 2 Hydroxymethyl phenol + D-Glucose 6-phosphate | cytosol | 3.2.1.86 | JX_bin_6_GM000892 or JX_bin_6_GM001191 or (JX_bin_6_GM000892 and JX_bin_6_GM001191) | -

Genes: JX_bin_6_GM000621, JX_bin_6_GM000892, JX_bin_6_GM000122, JX_bin_6_GM000327, JX_bin_6_GM001191